A KEGG organism pathway
Organism: Paenibacillus sp. M2 (Prokaryotes > Bacteria > Bacilli > Paenibacillus)
The steps and any description are KEGG's general ones. This genome's genes are matched to them by orthology.
Only part of this genome's gene assignments is listed here.

Reaction sequence 1 (genes listed for only part of it)
1. Pyruvate => (R)-2-Methylmalate. Reaction R07399.
2. (R)-2-Methylmalate => 2-Methylmaleate. (R)-2-Methylmalate <=> 2-Methylmaleate + H2O (R03896, EC 4.2.1.35). Catalysed by 3-isopropylmalate/(R)-2-methylmalate dehydratase large subunit: leuC (ACETMN_20045); 3-isopropylmalate/(R)-2-methylmalate dehydratase small subunit: leuD (ACETMN_20040).
3. 2-Methylmaleate => D-erythro-3-Methylmalate. 2-Methylmaleate + H2O <=> D-erythro-3-Methylmalate (R03898, EC 4.2.1.35). Catalysed by 3-isopropylmalate/(R)-2-methylmalate dehydratase large subunit: leuC; 3-isopropylmalate/(R)-2-methylmalate dehydratase small subunit: leuD.
4. D-erythro-3-Methylmalate => 2-Oxobutanoate. 2-Oxobutanoate + CO2 + NADH + H+ <=> D-erythro-3-Methylmalate + NAD+ (R00994, EC 1.1.1.85). Catalysed by 3-isopropylmalate dehydrogenase: leuB (ACETMN_09005).

Reaction sequence 2 (genes listed for only part of it)
1. 3-Methyl-2-oxobutanoic acid + Acetyl-CoA => alpha-Isopropylmalate. Reaction R01213.
2. alpha-Isopropylmalate <=> (2R,3S)-3-Isopropylmalate. alpha-Isopropylmalate <=> 2-Isopropylmaleate + H2O (R03968, EC 4.2.1.33). Catalysed by 3-isopropylmalate/(R)-2-methylmalate dehydratase large subunit: leuC; 3-isopropylmalate/(R)-2-methylmalate dehydratase small subunit: leuD. Then: (2R,3S)-3-Isopropylmalate <=> 2-Isopropylmaleate + H2O (R04001, EC 4.2.1.33). Catalysed by 3-isopropylmalate/(R)-2-methylmalate dehydratase large subunit: leuC; 3-isopropylmalate/(R)-2-methylmalate dehydratase small subunit: leuD.
3. (2R,3S)-3-Isopropylmalate => 4-Methyl-2-oxopentanoate. (2R,3S)-3-Isopropylmalate + NAD+ <=> (2S)-2-Isopropyl-3-oxosuccinate + NADH + H+ (R04426, EC 1.1.1.85). Catalysed by 3-isopropylmalate dehydrogenase: leuB. Then: 4-Methyl-2-oxopentanoate + CO2 <=> (2S)-2-Isopropyl-3-oxosuccinate (R01652). Non-enzymatic.

Further reactions
* Pyruvate => (S)-2-Acetolactate. (S)-2-Acetolactate + CO2 <=> 2 Pyruvate (R00226, EC 2.2.1.6). Catalysed by acetolactate synthase I/III small subunit: ilvN (ACETMN_08985).
* 2-Oxobutanoate => (S)-2-Aceto-2-hydroxybutanoate. Pyruvate + 2-Oxobutanoate <=> (S)-2-Aceto-2-hydroxybutanoate + CO2 (R08648, EC 2.2.1.6). Catalysed by acetolactate synthase I/III small subunit: ilvN.
* L-Threonine => 2-Oxobutanoate. L-Threonine <=> 2-Oxobutanoate + Ammonia (R00996, EC 4.3.1.19). Catalysed by threonine dehydratase: ilvA (ACETMN_04005).

The pathway described above: Valine, leucine and isoleucine biosynthesis - Paenibacillus sp. M2
KEGG pathway pamz00290
Class: Metabolism > Amino acid metabolism

Modules complete in this genome
* Isoleucine biosynthesis, threonine => 2-oxobutanoate => isoleucine (M00570)
